Path2Models BMID000000141666: Styrene degradation
Organism: Acetobacter pasteurianus IFO 3283-01-42C
4 reactions and 7 genes.
The model assigns no subsystems; reactions are grouped by the KEGG pathway of their KEGG reaction, so a group may be only a fragment of its pathway. Arrows are two-way because the pipeline did not curate directions.

reaction | equation | compartment | EC | gene rule | PMID
MNXR652_i: Phenylacetaldehyde:NAD+ oxidoreductase | H2O + phenylacetaldehyde + NAD(+) ⇌ 2 H(+) + NADH(2-) + phenylacetate | intracellular | 1.2.1.39, 1.2.1.5 | APA42C_22090 | -
MNXR9964_i: Acrylonitrile aminohydrolase | H(+) + 2 H2O + acrylonitrile ⇌ H(+) + acrylate + NH4(+) | intracellular | 3.5.5.1, 3.5.5.5, 3.5.5.7 | APA42C_41660 | -
MNXR55043_i: R05551 | H2O + acrylamide ⇌ acrylate + NH4(+) | intracellular | 3.5.1.4, 3.5.1.49 | MetaCyc_GI0T_3016_MONOMER or MetaCyc_GI0T_1289_MONOMER or MetaCyc_GI0T_1402_MONOMER or MetaCyc_GI0T_2079_MONOMER or MetaCyc_GI0T_2202_MONOMER | -
MNXR11690_i: acrylamide hydro-lyase | H2O + acrylonitrile ⇌ acrylamide | intracellular | 4.2.1.66, 4.2.1.84 | - | -

Genes: APA42C_22090, APA42C_41660, MetaCyc_GI0T_3016_MONOMER, MetaCyc_GI0T_1289_MONOMER, MetaCyc_GI0T_1402_MONOMER, MetaCyc_GI0T_2079_MONOMER, MetaCyc_GI0T_2202_MONOMER